Organism: Bos taurus
Category: Metabolite Pathway / Metabolic
Propagated by homology from SMP0016060

Description
A triglyceride (TG, triacylglycerol, TAG, or triacylglyceride) is an ester derived from glycerol and three fatty acids. Triglycerides are the main constituents of body fat in humans and other animals, as well as vegetable fat. They are also present in the blood to enable the bidirectional transference of adipose fat and blood glucose from the liver, and are a major component of human skin oils. (Wikipedia) De novo biosynthesis of triglycerides is also known as the phosphatidic acid pathway, and it is mainly associated with the liver and adipose tissue. All membrane-localized enzymes are coloured dark green in the image. First, dihydroxyacetone phosphate (or glycerone phosphate) from glycolysis is used by the cytosolic enzyme glycerol-3-phosphate dehydrogenase [NAD(+)] to synthesize sn-glycerol 3-phosphate. Second, the mitochondrial outer membrane enzyme glycerol-3-phosphate acyltransferase esterifies an acyl-group to the sn-1 position of sn-glycerol 3-phosphate to form 1-acyl-sn-glycerol 3-phosphate (lysophosphatidic acid or LPA). The next three steps are localized to the endoplasmic reticulum membrane. The enzyme 1-acyl-sn-glycerol-3-phosphate acyltransferase converts LPA into phosphatidic acid (1,2-diacyl-sn-glycerol 3-phosphate) by esterifying an acyl-group to the sn-2 position of the glycerol backbone. Next, magnesium-dependent phosphatidate phosphatase catalyzes the conversion of phosphatidic acid into diacylglycerol. Last, the enzyme diacylglycerol O-acyltransferase synthesizes triacylglycerol from diacylglycerol and a fatty acyl-CoA.

Reactions among these elements
1. Dihydroxyacetone phosphate + NADH => Glycerol 3-phosphate + NAD; enzyme: Glycerol-3-phosphate dehydrogenase [NAD(+)], cytoplasmic (GPD1)
2. cis-Vaccenoyl-CoA + Glycerol 3-phosphate => Coenzyme A + LysoPA(18:1(11Z)/0:0); enzyme: Glycerol-3-phosphate acyltransferase (GNPAT), glycerol-3-phosphate acyltransferase
3. LysoPA(18:1(11Z)/0:0) + Stearoyl-CoA => Coenzyme A + PA(18:1(11Z)/18:0); enzyme: 1-Acyl-sn-glycerol-3-phosphate acyltransferase
4. PA(18:1(11Z)/18:0) + Water => DG(18:1(11Z)/18:0/0:0) + Phosphate; enzyme: Phosphatidate phosphatase
5. DG(18:1(11Z)/18:0/0:0) + Linoleoyl-CoA => TG(18:1(11Z)/18:0/18:2(9Z,12Z))[iso6] + Coenzyme A; enzyme: Diacylglycerol O-acyltransferase

Proteins
Glycerol-3-phosphate dehydrogenase [NAD(+)], cytoplasmic (GPD1, Q5EA88)

Metabolites
cis-Vaccenoyl-CoA; Coenzyme A; DG(18:1(11Z)/18:0/0:0); Dihydroxyacetone phosphate; Glycerol 3-phosphate; Hydrogen Ion; Linoleoyl-CoA; LysoPA(18:1(11Z)/0:0); NAD; NADH; PA(18:1(11Z)/18:0); Phosphate; Stearoyl-CoA; TG(18:1(11Z)/18:0/18:2(9Z,12Z))[iso6]; Water

References
PMID 16305752, PMID 16276094, PMID 11860120, PMID 19393038, PMID 11827942, PMID 12077321

Pathway: De Novo Triacylglycerol Biosynthesis TG(18:1(11Z)/18:0/18:2(9Z,12Z)) (SMP0150972, PW152641)